Bile acid recycling in Homo sapiens
Subsystem of blankName (saracardoso/Metabolic_Models), a genome-scale metabolic model of Homo sapiens. It holds 33 reactions and 16 genes.

1. MAR01847, EC 3.1.6.2
   H2O + sulfoglycolithocholate => glycolithocholate + H+ + sulfate  (cytosol)
   Genes: STS
   Evidence: PMID 1606923, 10049998 Closed in the default model.

2. MAR01848, EC 6.2.1.7
   AMP + choloyl-CoA + PPi <=> ATP + cholate + CoA  (endoplasmic reticulum)
   Genes: SLC27A5 or SLC27A2
   Evidence: PMID 10749848, 10884298, 438652

3. MAR01875
   cholate [extracellular] + GSH [cytosol] + HCO3- [cytosol] => cholate [cytosol] + GSH [extracellular] + HCO3- [extracellular]
   Genes: SLC7A9 or SLCO1A2 or SLCO1B3
   Evidence: PMID 11076394, 11076396, 14579113 Closed in the default model.

4. MAR01881
   cholate [extracellular] + HCO3- [cytosol] + S-glutathionyl-2-4-dinitrobenzene [cytosol] <=> cholate [cytosol] + HCO3- [extracellular] + S-glutathionyl-2-4-dinitrobenzene [extracellular]
   Genes: SLC7A9 or SLCO1A2 or SLCO1B3
   Evidence: PMID 11076394, 11076396, 14579113

5. MAR01882
   cholate [extracellular] + HCO3- [cytosol] + S-glutathionyl-ethacrynic acid [cytosol] <=> cholate [cytosol] + HCO3- [extracellular] + S-glutathionyl-ethacrynic acid [extracellular]
   Genes: SLC7A9 or SLCO1A2 or SLCO1B3
   Evidence: PMID 11076394, 11076396, 14579113

6. MAR01884
   glycocholate [extracellular] + HCO3- [cytosol] + S-glutathionyl-2-4-dinitrobenzene [cytosol] <=> glycocholate [cytosol] + HCO3- [extracellular] + S-glutathionyl-2-4-dinitrobenzene [extracellular]
   Genes: SLC7A9 or SLCO1A2 or SLCO1B3
   Evidence: PMID 11076394, 11076396, 14579113

7. MAR01868
   ATP [cytosol] + glycocholate [cytosol] + H2O [cytosol] => ADP [cytosol] + glycocholate [extracellular] + H+ [cytosol] + Pi [cytosol]
   Genes: ABCB11 or ABCC3 or ABCC4 or SLC51A or SLC51B or ABCC11
   Evidence: PMID 12663868, 17404808, 11076396 Closed in the default model.

8. MAR01862
   glycocholate [extracellular] + Na+ [extracellular] => glycocholate [cytosol] + Na+ [cytosol]
   Genes: SLC10A1 or SLC10A2
   Evidence: PMID 15297262 Closed in the default model.

9. MAR01863
   glycocholate [extracellular] + 2 Na+ [extracellular] => glycocholate [cytosol] + 2 Na+ [cytosol]
   Genes: SLC10A1 or SLC10A2
   Evidence: PMID 11076396, 11819755, 17404808, 6384004 Closed in the default model.

10. MAR01876
   glycocholate [extracellular] + GSH [cytosol] + HCO3- [cytosol] => glycocholate [cytosol] + GSH [extracellular] + HCO3- [extracellular]
   Genes: SLC7A9 or SLCO1A2 or SLCO1B3
   Evidence: PMID 11076394, 11076396, 14579113 Closed in the default model.

11. MAR01887
   chenodiol [extracellular] + HCO3- [cytosol] + S-glutathionyl-2-4-dinitrobenzene [cytosol] <=> chenodiol [cytosol] + HCO3- [extracellular] + S-glutathionyl-2-4-dinitrobenzene [extracellular]
   Genes: SLC7A9 or SLCO1A2 or SLCO1B3
   Evidence: PMID 11076394, 11076396, 14579113

12. MAR01853
   ATP [cytosol] + chenodiol [cytosol] + H2O [cytosol] => ADP [cytosol] + chenodiol [extracellular] + H+ [cytosol] + Pi [cytosol]
   Genes: ABCC2 or ABCC1
   Evidence: PMID 14716480, 15209530, 15297262 Closed in the default model.

13. MAR01864
   chenodiol [extracellular] + 2 Na+ [extracellular] => chenodiol [cytosol] + 2 Na+ [cytosol]
   Genes: SLC10A1 or SLC10A2
   Evidence: PMID 11076396, 11819755, 17404808, 6384004 Closed in the default model.

14. MAR01886
   chenodiol [extracellular] + glutathionyl-leukotriene C4 [cytosol] + HCO3- [cytosol] => chenodiol [cytosol] + glutathionyl-leukotriene C4 [extracellular] + HCO3- [extracellular]
   Genes: SLC7A9 or SLCO1A2 or SLCO1B3
   Evidence: PMID 11076394, 11076396, 14579113 Closed in the default model.

15. MAR01888
   chenodiol [extracellular] + HCO3- [cytosol] + S-glutathionyl-ethacrynic acid [cytosol] => chenodiol [cytosol] + HCO3- [extracellular] + S-glutathionyl-ethacrynic acid [extracellular]
   Genes: SLC7A9 or SLCO1A2 or SLCO1B3
   Evidence: PMID 11076394, 11076396, 14579113 Closed in the default model.

16. MAR01883
   glutathionyl-leukotriene C4 [cytosol] + glycocholate [extracellular] + HCO3- [cytosol] => glutathionyl-leukotriene C4 [extracellular] + glycocholate [cytosol] + HCO3- [extracellular]
   Genes: SLC7A9 or SLCO1A2 or SLCO1B3
   Evidence: PMID 11076394, 11076396, 14579113 Closed in the default model.

17. MAR01885
   glycocholate [extracellular] + HCO3- [cytosol] + S-glutathionyl-ethacrynic acid [cytosol] => glycocholate [cytosol] + HCO3- [extracellular] + S-glutathionyl-ethacrynic acid [extracellular]
   Genes: SLC7A9 or SLCO1A2 or SLCO1B3
   Evidence: PMID 11076394, 11076396, 14579113 Closed in the default model.

18. MAR01880
   cholate [extracellular] + glutathionyl-leukotriene C4 [cytosol] + HCO3- [cytosol] => cholate [cytosol] + glutathionyl-leukotriene C4 [extracellular] + HCO3- [extracellular]
   Genes: SLC7A9 or SLCO1A2 or SLCO1B3
   Evidence: PMID 11076394, 11076396, 14579113 Closed in the default model.

19. MAR01896
   ATP [cytosol] + bilirubin-bisglucuronoside [cytosol] + H2O [cytosol] => ADP [cytosol] + bilirubin-bisglucuronoside [extracellular] + H+ [cytosol] + Pi [cytosol]
   Genes: ABCC2 or ABCC1 or ABCC3
   Evidence: PMID 16983557, 16847695 Closed in the default model.

20. MAR01865
   2 Na+ [extracellular] + taurocholate [extracellular] => 2 Na+ [cytosol] + taurocholate [cytosol]
   Genes: SLC10A1 or SLC10A2
   Evidence: PMID 11076396, 11819755, 17404808, 6384004 Closed in the default model.

21. MAR01870
   ATP [cytosol] + H2O [cytosol] + taurocholate [cytosol] => ADP [cytosol] + H+ [cytosol] + Pi [cytosol] + taurocholate [extracellular]
   Genes: ABCB11 or ABCC3 or ABCC4 or SLC51A or SLC51B or ABCC11
   Evidence: PMID 12663868, 17404808, 11076396 Closed in the default model.

22. MAR01877
   GSH [cytosol] + HCO3- [cytosol] + taurocholate [extracellular] => GSH [extracellular] + HCO3- [extracellular] + taurocholate [cytosol]
   Genes: SLC7A9 or SLCO1A2 or SLCO1B3
   Evidence: PMID 11076394, 11076396, 14579113 Closed in the default model.

23. MAR01889
   glutathionyl-leukotriene C4 [cytosol] + HCO3- [cytosol] + taurocholate [extracellular] => glutathionyl-leukotriene C4 [extracellular] + HCO3- [extracellular] + taurocholate [cytosol]
   Genes: SLC7A9 or SLCO1A2 or SLCO1B3
   Evidence: PMID 11076394, 11076396, 14579113 Closed in the default model.

24. MAR01890
   HCO3- [cytosol] + S-glutathionyl-2-4-dinitrobenzene [cytosol] + taurocholate [extracellular] => HCO3- [extracellular] + S-glutathionyl-2-4-dinitrobenzene [extracellular] + taurocholate [cytosol]
   Genes: SLC7A9 or SLCO1A2 or SLCO1B3
   Evidence: PMID 11076394, 11076396, 14579113 Closed in the default model.

25. MAR01891
   HCO3- [cytosol] + S-glutathionyl-ethacrynic acid [cytosol] + taurocholate [extracellular] => HCO3- [extracellular] + S-glutathionyl-ethacrynic acid [extracellular] + taurocholate [cytosol]
   Genes: SLC7A9 or SLCO1A2 or SLCO1B3
   Evidence: PMID 11076394, 11076396, 14579113 Closed in the default model.

26. MAR01866
   2 Na+ [extracellular] + taurochenodeoxycholate [extracellular] => 2 Na+ [cytosol] + taurochenodeoxycholate [cytosol]
   Genes: SLC10A1 or SLC10A2
   Evidence: PMID 11076396, 11819755, 17404808, 6384004 Closed in the default model.

27. MAR01872
   ATP [cytosol] + H2O [cytosol] + taurochenodeoxycholate [cytosol] => ADP [cytosol] + H+ [cytosol] + Pi [cytosol] + taurochenodeoxycholate [extracellular]
   Genes: ABCB11 or ABCC1 or ABCC3 or ABCC4 or SLC51A or SLC51B
   Evidence: PMID 12663868, 17404808, 11076396 Closed in the default model.

28. MAR01879
   GSH [cytosol] + HCO3- [cytosol] + taurochenodeoxycholate [extracellular] => GSH [extracellular] + HCO3- [extracellular] + taurochenodeoxycholate [cytosol]
   Genes: SLC7A9 or SLCO1A2 or SLCO1B3
   Evidence: PMID 11076394, 11076396, 14579113 Closed in the default model.

29. MAR01892
   glutathionyl-leukotriene C4 [cytosol] + HCO3- [cytosol] + taurochenodeoxycholate [extracellular] => glutathionyl-leukotriene C4 [extracellular] + HCO3- [extracellular] + taurochenodeoxycholate [cytosol]
   Genes: SLC7A9 or SLCO1A2 or SLCO1B3
   Evidence: PMID 11076394, 11076396, 14579113 Closed in the default model.

30. MAR01893
   HCO3- [cytosol] + S-glutathionyl-2-4-dinitrobenzene [cytosol] + taurochenodeoxycholate [extracellular] => HCO3- [extracellular] + S-glutathionyl-2-4-dinitrobenzene [extracellular] + taurochenodeoxycholate [cytosol]
   Genes: SLC7A9 or SLCO1A2 or SLCO1B3
   Evidence: PMID 11076394, 11076396, 14579113 Closed in the default model.

31. MAR01894
   HCO3- [cytosol] + S-glutathionyl-ethacrynic acid [cytosol] + taurochenodeoxycholate [extracellular] => HCO3- [extracellular] + S-glutathionyl-ethacrynic acid [extracellular] + taurochenodeoxycholate [cytosol]
   Genes: SLC7A9 or SLCO1A2 or SLCO1B3
   Evidence: PMID 11076394, 11076396, 14579113 Closed in the default model.

32. MAR01867
   glycochenodeoxycholate [extracellular] + 2 Na+ [extracellular] => glycochenodeoxycholate [cytosol] + 2 Na+ [cytosol]
   Genes: SLC10A1 or SLC10A2
   Evidence: PMID 11076396, 11819755, 17404808, 6384004 Closed in the default model.

33. MAR01874
   ATP [cytosol] + glycochenodeoxycholate [cytosol] + H2O [cytosol] => ADP [cytosol] + glycochenodeoxycholate [extracellular] + H+ [cytosol] + Pi [cytosol]
   Genes: ABCB11 or ABCC3 or ABCC4 or SLC51A or SLC51B
   Evidence: PMID 12663868, 17404808, 11076396 Closed in the default model.

Genes: STS, SLC27A5, SLC27A2, ABCC2, ABCC1, SLC10A1, SLC10A2, ABCB11, ABCC3, ABCC4, SLC51A, SLC51B, ABCC11, SLC7A9, SLCO1A2, SLCO1B3